A KEGG organism pathway
Organism: Escherichia coli O104:H4 2009EL-2071 (EAEC) (Prokaryotes > Bacteria > Enterobacteria > Escherichia)
Derived from the reference map by orthology, which does not show that the pathway is active here.

[Reactions]
- 5-Fluoromuconolactone => 2-Maleylacetate. 5-Fluoromuconolactone + H2O <=> 2-Maleylacetate + Hydrofluoric acid (R08120, EC 3.1.1.45). Catalysed by carboxymethylenebutenolidase: O3O_21730, O3O_00630.
- 4-Fluoromuconolactone => 2-Maleylacetate. 4-Fluoromuconolactone + H2O <=> 2-Maleylacetate + Hydrofluoric acid (R08121, EC 3.1.1.45). Catalysed by carboxymethylenebutenolidase: O3O_21730, O3O_00630.

The pathway described above: Fluorobenzoate degradation - Escherichia coli O104:H4 2009EL-2071 (EAEC)
KEGG pathway eso00364
Class: Metabolism > Xenobiotics biodegradation and metabolism
